Transport in Capnocytophaga canis
Subsystem of 1848903.5 (emmamglass/ProbioticsAndWomensHealth), a genome-scale metabolic model of Capnocytophaga canis. It holds 45 reactions.
The model file names no subsystems; reactions are grouped by the subsystem or pathway that their identifiers have in BiGG, VMH, KEGG or MetaCyc, so a group may be only a fragment of its pathway.

1. Thiamine Transport Via Abc System (rxn05177_c), EC 7.6.2.p
   Thiamin [extracellular] + H2O [extracellular] + ATP [cytosol] => ADP [cytosol] + Phosphate [cytosol] + H+ [cytosol] + Thiamin [cytosol]

2. D-fructose transport via PEP:Pyr PTS (rxn05560_c)
   D-Fructose [extracellular] + Phosphoenolpyruvate [cytosol] => Pyruvate [cytosol] + D-fructose-1-phosphate [cytosol]

3. Oxaloacetate Decarboxylase (na pump) (rxn30509_c)
   H+ [extracellular] + 2 Na+ [extracellular] + Oxaloacetate [extracellular] <=> 2 Na+ [cytosol] + CO2 [cytosol] + Pyruvate [cytosol]

4. Cotransport of L-leucine and H+ (rxn46214_c)
   2 L-Leucine [extracellular] + 2 H+ [extracellular] <=> 2 H+ [cytosol] + 2 L-Leucine [cytosol]

5. Fructose-6-phosphate transport via phosphate antiport (rxn05554_c)
   D-fructose-6-phosphate [extracellular] + 2 Phosphate [extracellular] <=> 2 Phosphate [cytosol] + D-fructose-6-phosphate [cytosol]

6. D-Fructose 6-phosphate transport via proton symport (rxn12537_c)
   H+ [extracellular] + D-fructose-6-phosphate [extracellular] <=> H+ [cytosol] + D-fructose-6-phosphate [cytosol]

7. deoxyadenosine transport via diffusion (extracellular to periplasm) (rxn08293_c)
   Deoxyadenosine [extracellular] <=> Deoxyadenosine [cytosol]

8. Tetrathionate Reductase (rxn13752_c)
   Tetrathionate [extracellular] + methymenaquinol 7 [extracellular] <=> methylmenaquinone 7 [cytosol] + 2 H2S2O3 [cytosol]

9. Sulfite Reductase (methylmenaquinone) (rxn13746_c)
   Sulfite [extracellular] + 3 methymenaquinol 7 [extracellular] <=> 3 H2O [cytosol] + H2S [cytosol] + 3 methylmenaquinone 7 [cytosol]

10. Cotransport of L-phenylalanine and H+ (rxn40745_c)
   2 L-Phenylalanine [extracellular] + 2 H+ [extracellular] <=> 2 L-Phenylalanine [cytosol] + 2 H+ [cytosol]

11. Folate Transport (Plasma Membrane) (rxn29888_c)
   Folate [extracellular] <=> Folate [cytosol]

12. Nonpolar-Amino-Acid-Transporting Atpase (rxn05168_c), EC 3.6.3.22
   L-Valine [extracellular] + H2O [extracellular] + ATP [cytosol] => ADP [cytosol] + Phosphate [cytosol] + H+ [cytosol] + L-Valine [cytosol]

13. Cotransport of L-histidine and H+ (rxn44825_c)
   2 H+ [extracellular] + 2 L-Histidine [extracellular] <=> 2 H+ [cytosol] + 2 L-Histidine [cytosol]

14. Chloride/Proton Antiport (rxn08233_c)
   2 Cl- [extracellular] + H+ [extracellular] <=> H+ [cytosol] + 2 Cl- [cytosol]

15. Light_rxn_1 (rxn31584_c)
   2 NADPH [cytosol] + O2 [cytosol] + 14 H+ [cytosol] => 2 H2O [extracellular] + 2 NADP [cytosol] + 12 H+ [extracellular]

16. Cotransport of L-methionine and H+ (rxn47471_c)
   2 L-Methionine [extracellular] + 2 H+ [extracellular] <=> 2 L-Methionine [cytosol] + 2 H+ [cytosol]

17. magnesium transport in/out via permease (no H+) (rxn05616_c), EC 1.A.35.-.-
   Mg [extracellular] <=> Mg [cytosol]

18. sulfate transport exchange via proton symport (rxn10604_c)
   Sulfite [extracellular] + H+ [extracellular] <=> H+ [cytosol] + Sulfite [cytosol]

19. Fructose transport via PEP:Pyr PTS (f6p generating) (periplasm) (rxn08535_c)
   Phosphoenolpyruvate [cytosol] + D-Fructose [extracellular] => Pyruvate [cytosol] + D-fructose-6-phosphate [cytosol]

20. TRANS-RXN0-240.cp (rxn29122_c)
   BIOT [extracellular] <=> BIOT [cytosol]

21. L-tyrosine transport via diffusion (extracellular to periplasm) (rxn09339_c)
   L-Tyrosine [extracellular] <=> L-Tyrosine [cytosol]

22. Pyridoxine active transporter (COG3601_c)
   Pyridoxol [extracellular] + H2O [cytosol] + ATP [cytosol] => ADP [cytosol] + Phosphate [cytosol] + H+ [cytosol] + Pyridoxol [cytosol]

23. Light_rxn_2 (rxn31585_c)
   3 ADP [cytosol] + 3 Phosphate [extracellular] + 14 H+ [extracellular] <=> 3 H2O [cytosol] + 3 ATP [cytosol] + 11 H+ [cytosol]

24. L-proline transport via diffusion (extracellular to periplasm) (rxn09193_c)
   L-Proline [extracellular] <=> L-Proline [cytosol]

25. manganese transport in via permease (no H+) (rxn08947_c)
   Mn2+ [extracellular] <=> Mn2+ [cytosol]

26. Pantothenate transport via diffusion (extracellular to periplasm) (rxn09166_c)
   PAN [extracellular] <=> PAN [cytosol]

27. Riboflavin permease (rxn05224_c)
   Riboflavin [extracellular] <=> Riboflavin [cytosol]

28. calcium (Ca+2) transport via diffusion (extracellular to periplasm) (rxn08186_c)
   Ca2+ [extracellular] <=> Ca2+ [cytosol]

29. JM_Cre_733 (rxn34088_c)
   Oxaloacetate [extracellular] + H+ [extracellular] + Citrate [extracellular] <=> Oxaloacetate [cytosol] + H+ [cytosol] + Citrate [cytosol]

30. TRANS-RXN-227.cm (rxn29082_c)
   Citrulline [extracellular] <=> Citrulline [cytosol]

31. tryptophan uptake (rxn05222_c)
   L-Tryptophan [extracellular] <=> L-Tryptophan [cytosol]

32. cobalt (Co+2) transport via diffusion (extracellular to periplasm) (rxn08241_c)
   Co2+ [extracellular] <=> Co2+ [cytosol]

33. deoxycytidine transport via diffusion (extracellular to periplasm) (rxn08317_c)
   Deoxycytidine [extracellular] <=> Deoxycytidine [cytosol]

34. Nicotinamide Transport (rxn10867_c)
   Nicotinamide [extracellular] <=> Nicotinamide [cytosol]

35. L-threonine transport via diffusion (extracellular to periplasm) (rxn09307_c)
   L-Threonine [extracellular] <=> L-Threonine [cytosol]

36. Cotransport of L-alanine and H+ (rxn47859_c)
   2 L-Alanine [extracellular] + 2 H+ [extracellular] <=> 2 L-Alanine [cytosol] + 2 H+ [cytosol]

37. Cotransport of L-glycine and H+ (rxn42058_c)
   2 Glycine [extracellular] + 2 H+ [extracellular] <=> 2 Glycine [cytosol] + 2 H+ [cytosol]

38. Cotransport of L-cysteine and H+ (rxn47074_c)
   2 H+ [extracellular] + 2 L-Cysteine [extracellular] <=> 2 H+ [cytosol] + 2 L-Cysteine [cytosol]

39. L-asparagine transport via ABC system (periplasm) (rxn08160_c), EC 3.6.3.21
   H2O [extracellular] + ATP [cytosol] + L-Asparagine [extracellular] => ADP [cytosol] + Phosphate [cytosol] + H+ [cytosol] + L-Asparagine [cytosol]

40. aspartate-glutamate peroxisomal shuttle (rxn09865_c)
   L-Glutamate [extracellular] + L-Aspartate [extracellular] <=> L-Glutamate [cytosol] + L-Aspartate [cytosol]

41. sodium independent glutamine/arginine exchange (rxn27379_c)
   L-Arginine [extracellular] + L-Glutamine [extracellular] <=> L-Arginine [cytosol] + L-Glutamine [cytosol]

42. L-Lysine Transport Out Via Proton Antiport Reversible (rxn05305_c)
   L-Lysine [extracellular] + H+ [extracellular] <=> L-Lysine [cytosol] + H+ [cytosol]

43. D-Glucose-ABC transport (rxn05147_c), EC 7.5.2.-
   D-Glucose [extracellular] + H2O [extracellular] + ATP [cytosol] => ADP [cytosol] + Phosphate [cytosol] + D-Glucose [cytosol] + H+ [cytosol]

44. L-isoleucine transport via diffusion (extracellular to periplasm) (rxn08747_c)
   L-Isoleucine [extracellular] <=> L-Isoleucine [cytosol]

45. Cotransport of L-serine and H+ (rxn42988_c)
   2 L-Serine [extracellular] + 2 H+ [extracellular] <=> 2 L-Serine [cytosol] + 2 H+ [cytosol]